Glycerophospholipid metabolism - Cupriavidus sp. ISTL7
KEGG pathway cupr00564
Organism: Cupriavidus sp. ISTL7 (Prokaryotes > Bacteria > Betaproteobacteria > Cupriavidus)
Derived from the reference map by orthology, which does not show that the pathway is active here.
Only part of this genome's gene assignments is listed here.
Class: Metabolism > Lipid metabolism

[Reactions]
- CDP-diacylglycerol => Phosphatidylserine. CDP-diacylglycerol + L-Serine <=> CMP + Phosphatidylserine (R01800, EC 2.7.8.8). Catalysed by CDP-diacylglycerol---serine O-phosphatidyltransferase: pssA (IC580_04430).
- Phosphatidylcholine => Choline phosphate + 1,2-Diacyl-sn-glycerol. Phosphatidylcholine + H2O <=> 1,2-Diacyl-sn-glycerol + Choline phosphate (R01312, EC 3.1.4.3). Catalysed by phospholipase C: IC580_19875.
- sn-Glycero-3-phosphocholine => sn-Glycerol 3-phosphate + Choline. sn-Glycero-3-phosphocholine + H2O <=> Choline + sn-Glycerol 3-phosphate (R01030, EC 3.1.4.46). Catalysed by glycerophosphoryl diester phosphodiesterase: ugpQ (IC580_08650).
- sn-Glycerol 3-phosphate => 1-Acyl-sn-glycerol 3-phosphate. Acyl phosphate + sn-Glycerol 3-phosphate <=> 1-Acyl-sn-glycerol 3-phosphate + Orthophosphate (R12241, EC 2.3.1.275). Catalysed by acyl phosphate:glycerol-3-phosphate acyltransferase: plsY (IC580_10940).
- Phosphatidylethanolamine => Ethanolamine phosphate + 1,2-Diacyl-sn-glycerol. Phosphatidylethanolamine + H2O <=> 1,2-Diacyl-sn-glycerol + Ethanolamine phosphate (R02052, EC 3.1.4.3). Catalysed by phospholipase C: IC580_19875.
- Ethanolamine <=> Acetaldehyde. Ethanolamine <=> Acetaldehyde + Ammonia (R00749, EC 4.3.1.7). Catalysed by ethanolamine ammonia-lyase small subunit: eutC (IC580_15875).
- sn-Glycero-3-phosphoethanolamine => Ethanolamine + sn-Glycerol 3-phosphate. sn-Glycero-3-phosphoethanolamine + H2O <=> Ethanolamine + sn-Glycerol 3-phosphate (R01470, EC 3.1.4.46). Catalysed by glycerophosphoryl diester phosphodiesterase: ugpQ.
- CDP-diacylglycerol => Phosphatidylglycerophosphate. CDP-diacylglycerol + sn-Glycerol 3-phosphate <=> CMP + Phosphatidylglycerophosphate (R01801, EC 2.7.8.5). Catalysed by CDP-diacylglycerol---glycerol-3-phosphate 3-phosphatidyltransferase: pgsA (IC580_09620).
- Phosphatidylglycerophosphate => Phosphatidylglycerol. Phosphatidylglycerophosphate + H2O <=> Phosphatidylglycerol + Orthophosphate (R02029, EC 3.1.3.27). Catalysed by phosphatidylglycerophosphatase A: IC580_12250.
- Phosphatidylglycerol => 1,2-Diacyl-sn-glycerol + 1,2-Diacyl-sn-glycerol. Phosphatidylglycerol + H2O <=> 1,2-Diacyl-sn-glycerol + sn-Glycerol 3-phosphate (R02027, EC 3.1.4.3). Catalysed by phospholipase C: IC580_19875.
- Phosphatidylglycerol => Cardiolipin. 2 Phosphatidylglycerol <=> Cardiolipin + Glycerol (R07390, EC 2.7.8.-). Catalysed by cardiolipin synthase A/B: clsB (IC580_02025), cls (IC580_18490), clsB (IC580_22770).

[Modules complete in this genome]
- Phosphatidylethanolamine (PE) biosynthesis, PA => PS => PE (M00093)
